Oxidative Phosphorylation in an organism or community that the file does not name
Subsystem of lane821s003036_shovill (franciscozorrilla/soil_auxo), a genome-scale metabolic model of an organism or community that the file does not name. It holds 15 reactions and 18 genes.
The model file names no subsystems; reactions are grouped by the subsystem or pathway that their identifiers have in BiGG, VMH, KEGG or MetaCyc, so a group may be only a fragment of its pathway.

1. ATP synthase (four protons for one ATP) (periplasm) (ATPS4rpp), EC 3.6.3.14
   ADP [cytosol] + 4 H+ [periplasm] + Phosphate [cytosol] <=> ATP [cytosol] + H2O [cytosol] + 3 H+ [cytosol]
   Genes: contig00001_179 or (contig00001_172 and contig00001_179)

2. Calcium transport via ABC system (CA2abc), EC 3.6.3.8
   ATP [cytosol] + Calcium [extracellular space] + H2O [cytosol] => ADP [cytosol] + Calcium [cytosol] + H+ [cytosol] + Phosphate [cytosol]
   Genes: contig00001_521 or contig00004_233

3. Glucose dehydrogenase (ubiquinone-8 as acceptor) (periplasm) (GLCDpp)
   D-Glucose [periplasm] + H2O [periplasm] + Ubiquinone-8 [cytosol] => D-Gluconate [periplasm] + H+ [periplasm] + Ubiquinol-8 [cytosol]
   Genes: contig00001_991 or contig00003_479

4. NADH dehydrogenase (ubiquinone-8 ) (NADH5)
   H+ + Nicotinamide adenine dinucleotide - reduced + Ubiquinone-8 => Nicotinamide adenine dinucleotide + Ubiquinol-8  (cytosol)
   Genes: contig00005_117

5. NADH dehydrogenase (demethylmenaquinone-8 & 0 protons) (NADH9)
   2-Demethylmenaquinone 8 + H+ + Nicotinamide adenine dinucleotide - reduced => 2-Demethylmenaquinol 8 + Nicotinamide adenine dinucleotide  (cytosol)
   Genes: contig00005_117

6. NAD transhydrogenase (NADTRHD), EC 1.6.1.1, 1.6.1.2, 1.6.1.3
   Nicotinamide adenine dinucleotide + Nicotinamide adenine dinucleotide phosphate - reduced => Nicotinamide adenine dinucleotide - reduced + Nicotinamide adenine dinucleotide phosphate  (cytosol)
   Genes: contig00004_561 and contig00004_562

7. Nitrate reductase (Ubiquinol-8) (NO3R1)
   2 H+ [cytosol] + Nitrate [cytosol] + Ubiquinol-8 [cytosol] => H2O [cytosol] + 2 H+ [extracellular space] + Nitrite [cytosol] + Ubiquinone-8 [cytosol]

8. Nitrite Reductase (NADH) (NTRIR2x), EC 1.7.1.15, 1.7.1.4
   5 H+ + 3 Nicotinamide adenine dinucleotide - reduced + Nitrite => 2 H2O + 3 Nicotinamide adenine dinucleotide + Ammonium  (cytosol)
   Genes: contig00003_607

9. Polyphosphate kinase (PPK)
   ATP + Phosphate => ADP + Diphosphate  (cytosol)
   Genes: contig00004_102

10. Polyphosphate kinase (PPK2)
   ATP + Diphosphate => ADP + Inorganic triphosphate  (cytosol)
   Genes: contig00004_102

11. Tetrathionate Dehydrogenase ubiquinone 8  periplasm (TETDHpp3)
   Ubiquinol-8 [cytosol] + Tetrathionate [periplasm] => 2 H+ [periplasm] + Ubiquinone-8 [cytosol] + 2 Thiosulfate [periplasm]

12. NAD(P) transhydrogenase (periplasm) (THD2pp), EC 1.6.1.1
   2 H+ [periplasm] + Nicotinamide adenine dinucleotide - reduced [cytosol] + Nicotinamide adenine dinucleotide phosphate [cytosol] => 2 H+ [cytosol] + Nicotinamide adenine dinucleotide [cytosol] + Nicotinamide adenine dinucleotide phosphate - reduced [cytosol]
   Genes: contig00004_561 and contig00004_562

13. Thioredoxin reductase (NADPH) (TRDR), EC 1.6.4.5, 1.8.1.9
   H+ + Nicotinamide adenine dinucleotide phosphate - reduced + Oxidized thioredoxin => Nicotinamide adenine dinucleotide phosphate + Reduced thioredoxin  (cytosol)
   Genes: contig00002_501 or contig00002_594 or contig00004_314 or contig00004_383

14. Cytochrome oxidase bd (menaquinol-8: 2 protons) (periplasm) (CYTBD2pp)
   2 H+ [cytosol] + Menaquinol 8 [cytosol] + 0.5 O2 [cytosol] => H2O [cytosol] + 2 H+ [periplasm] + Menaquinone 8 [cytosol]
   Genes: contig00004_272 and contig00004_273 and contig00004_275

15. NADH dehydrogenase (menaquinone-8 & 0 protons) (NADH10)
   H+ + Menaquinone 8 + Nicotinamide adenine dinucleotide - reduced => Menaquinol 8 + Nicotinamide adenine dinucleotide  (cytosol)
   Genes: contig00005_117